Fatty acid synthesis in Pseudomonas alcaliphila 34 (part 2 of 2)
Subsystem of AGORA 1.03 Pseudomonas alcaliphila 34, a genome-scale metabolic model of Pseudomonas alcaliphila 34. It holds 172 reactions and 35 genes.

- 10-methyl-trans-undec-2-enoyl-ACP + H+ + NADPH => 10-methyl-undecanoyl-ACP + NADP+ in the cytosol. 10mtundec2eACP[c][e]:nad[c]P+ oxidoreductase (A-specific), encoded by g.25866.CDS.3602.
- 10-methyl-undecanoyl-ACP + H+ + Malonyl-[acyl-carrier protein] => 12-methyl-3-oxo-tridecanoyl-ACP + acyl carrier protein + CO2 in the cytosol. 10-methyl-undecanoyl-ACPmalonyl-[acyl-carrier-protein] C-acyltransferase (decarboxylating), encoded by g.25866.CDS.3283 and g.25866.CDS.3317.
- 12-methyl-3-oxo-tridecanoyl-ACP + H+ + NADPH <=> 12-methyl-3-hydroxy-tridecanoyl-ACP + NADP+ in the cytosol. 12-methyl-3-oxo-tridecanoyl-ACPNADP+ oxidoreductase, encoded by g.25866.CDS.496 or g.25866.CDS.2823 or g.25866.CDS.3701 or g.25866.CDS.2620 or g.25866.CDS.996 or g.25866.CDS.190 or g.25866.CDS.4346 or g.25866.CDS.3171 or g.25866.CDS.3577.
- 10-methyl-trans-undec-2-enoyl-ACP + H+ + NADH => 10-methyl-undecanoyl-ACP + NAD+ in the cytosol. 10-methyl-trans-undec-2-enoyl-ACPNAD+ oxidoreductase (A-specific), encoded by g.25866.CDS.2177.
- 12-methyl-trans-tridec-2-enoyl-ACP + H+ + NADPH => 12-methyl-tridecanoyl-ACP + NADP+ in the cytosol. 12mttritec2eACP[c][e]:nad[c]P+ oxidoreductase (A-specific), encoded by g.25866.CDS.3602.
- 12-methyl-tridecanoyl-ACP + H+ + Malonyl-[acyl-carrier protein] => 14-methyl-3-oxo-pentadecanoyl-ACP + acyl carrier protein + CO2 in the cytosol. 12-methyl-tridecanoyl-ACPmalonyl-[acyl-carrier-protein] C-acyltransferase (decarboxylating), encoded by g.25866.CDS.3283 and g.25866.CDS.3317.
- 14-methyl-3-oxo-pentadecanoyl-ACP + H+ + NADPH <=> 14-methyl-3-hydroxy-pentadecanoyl-ACP + NADP+ in the cytosol. 14-methyl-3-oxo-pentadecanoyl-ACPNADP+ oxidoreductase, encoded by g.25866.CDS.3577 or g.25866.CDS.996 or g.25866.CDS.190 or g.25866.CDS.4346 or g.25866.CDS.3171 or g.25866.CDS.2823 or g.25866.CDS.496 or g.25866.CDS.3701 or g.25866.CDS.2620.
- 12-methyl-trans-tridec-2-enoyl-ACP + H+ + NADH => 12-methyl-tridecanoyl-ACP + NAD+ in the cytosol. 12-methyl-trans-tridec-2-enoyl-ACPNAD+ oxidoreductase (A-specific), encoded by g.25866.CDS.2177.
- 14-methyl-trans-pentadec-2-enoyl-ACP + H+ + NADPH => 14-methyl-pentadecanoyl-ACP + NADP+ in the cytosol. 14mtpentdec2eACP[c][e]:nad[c]P+ oxidoreductase (A-specific), encoded by g.25866.CDS.3602.
- 14-methyl-trans-pentadec-2-enoyl-ACP + H+ + NADH => 14-methyl-pentadecanoyl-ACP + NAD+ in the cytosol. 14-methyl-trans-pentadec-2-enoyl-ACPNAD+ oxidoreductase (A-specific), encoded by g.25866.CDS.2177.
- 4-methyl-trans-pent-2-enoyl-ACP + H+ + NADPH => 4-methyl-pentanoyl-ACP + NADP+ in the cytosol. 4mtpent2eACP[c][e]:nad[c]P+ oxidoreductase (A-specific), encoded by g.25866.CDS.3602.
- 4-methyl-pentanoyl-ACP + H+ + Malonyl-[acyl-carrier protein] => 6-methyl-3-oxo-heptanoyl-ACP + acyl carrier protein + CO2 in the cytosol. 4-methyl-pentanoyl-ACPmalonyl-[acyl-carrier-protein] C-acyltransferase (decarboxylating), encoded by g.25866.CDS.3283 and g.25866.CDS.3317.
- 6-methyl-3-oxo-heptanoyl-ACP + H+ + NADPH <=> 6-methyl-3-hydroxy-heptanoyl-ACP + NADP+ in the cytosol. 6-methyl-3-oxo-heptanoyl-ACPNADP+ oxidoreductase, encoded by g.25866.CDS.3577 or g.25866.CDS.190 or g.25866.CDS.996 or g.25866.CDS.4346 or g.25866.CDS.3171 or g.25866.CDS.496 or g.25866.CDS.2823 or g.25866.CDS.3701 or g.25866.CDS.2620.
- 4-methyl-trans-pent-2-enoyl-ACP + H+ + NADH => 4-methyl-pentanoyl-ACP + NAD+ in the cytosol. 4-methyl-trans-pent-2-enoyl-ACPNAD+ oxidoreductase (A-specific), encoded by g.25866.CDS.2177.
- 6-methyl-trans-hept-2-enoyl-ACP + H+ + NADPH => 6-methyl-heptanoyl-ACP + NADP+ in the cytosol. 6mthept2eACP[c][e]:nad[c]P+ oxidoreductase (A-specific), encoded by g.25866.CDS.3602.
- 6-methyl-heptanoyl-ACP + H+ + Malonyl-[acyl-carrier protein] => 8-methyl-3-oxo-nonanoyl-ACP + acyl carrier protein + CO2 in the cytosol. 6-methyl-heptanoyl-ACPmalonyl-[acyl-carrier-protein] C-acyltransferase (decarboxylating), encoded by g.25866.CDS.3283 and g.25866.CDS.3317.
- 8-methyl-3-oxo-nonanoyl-ACP + H+ + NADPH <=> 8-methyl-3-hydroxy-nonanoyl-ACP + NADP+ in the cytosol. 8-methyl-3-oxo-nonanoyl-ACPNADP+ oxidoreductase, encoded by g.25866.CDS.3577 or g.25866.CDS.3171 or g.25866.CDS.4346 or g.25866.CDS.190 or g.25866.CDS.996 or g.25866.CDS.2620 or g.25866.CDS.3701 or g.25866.CDS.496 or g.25866.CDS.2823.
- 6-methyl-trans-hept-2-enoyl-ACP + H+ + NADH => 6-methyl-heptanoyl-ACP + NAD+ in the cytosol. 6-methyl-trans-hept-2-enoyl-ACPNAD+ oxidoreductase (A-specific), encoded by g.25866.CDS.2177.
- 8-methyl-trans-non-2-enoyl-ACP + H+ + NADPH => 8-methyl-nonanoyl-ACP + NADP+ in the cytosol. 8mtnon2eACP[c][e]:nad[c]P+ oxidoreductase (A-specific), encoded by g.25866.CDS.3602.
- 8-methyl-nonanoyl-ACP + H+ + Malonyl-[acyl-carrier protein] => 10-methyl-3-oxo-undecanoyl-ACP + acyl carrier protein + CO2 in the cytosol. 8-methyl-nonanoyl-ACPmalonyl-[acyl-carrier-protein] C-acyltransferase (decarboxylating), encoded by g.25866.CDS.3283 and g.25866.CDS.3317.
- 10-methyl-3-oxo-undecanoyl-ACP + H+ + NADPH <=> 10-methyl-3-hydroxy-undecanoyl-ACP + NADP+ in the cytosol. 10-methyl-3-oxo-undecanoyl-ACPNADP+ oxidoreductase, encoded by g.25866.CDS.3577 or g.25866.CDS.2620 or g.25866.CDS.3701 or g.25866.CDS.2823 or g.25866.CDS.496 or g.25866.CDS.3171 or g.25866.CDS.4346 or g.25866.CDS.996 or g.25866.CDS.190.
- 8-methyl-trans-non-2-enoyl-ACP + H+ + NADH => 8-methyl-nonanoyl-ACP + NAD+ in the cytosol. 8-methyl-trans-non-2-enoyl-ACPNAD+ oxidoreductase (A-specific), encoded by g.25866.CDS.2177.
- 2-Methylprop-2-enoyl-CoA + H2O => (S)-3-Hydroxyisobutyryl-CoA in the cytosol. 3-hydroxyacyl-CoA dehydratase (3-hydroxyisobutyryl-CoA) (EC 4.2.1.17), encoded by (g.25866.CDS.2346 or g.25866.CDS.3652) or (g.25866.CDS.3533 or g.25866.CDS.538 or g.25866.CDS.3818).
- 2-methylcrotonoyl-CoA(4-) + H2O <=> (2S,3S)-3-hydroxy-2-methylbutanoyl-CoA(4-) in the cytosol. 2-Methylprop-2-enoyl-CoA (2-Methylbut-2-enoyl-CoA), encoded by (g.25866.CDS.3818 or g.25866.CDS.538 or g.25866.CDS.3533) or g.25866.CDS.2540.
- (2S,3S)-3-hydroxy-2-methylbutanoyl-CoA(4-) + NAD+ <=> 2-methylacetoacetyl-CoA(4-) + H+ + NADH in the cytosol. 3-hydroxyacyl-CoA dehydrogenase (2-Methylacetoacetyl-CoA) (EC 1.1.1.178, 1.1.1.35), encoded by (g.25866.CDS.2540 and (g.25866.CDS.4672 or g.25866.CDS.3818 or g.25866.CDS.2540 or g.25866.CDS.3533)) or (g.25866.CDS.4672 or g.25866.CDS.3818 or g.25866.CDS.2540 or g.25866.CDS.3533).
- ATP + CoA + tetradecanoate (n-C14:0) <=> AMP + Diphosphate + Tetradecanoyl-CoA (n-C14:0CoA) in the cytosol. fatty-acid--CoA ligase (tetradecanoate), encoded by g.25866.CDS.1005 or g.25866.CDS.4122 or g.25866.CDS.3620 or g.25866.CDS.2894 or g.25866.CDS.861 or g.25866.CDS.4811 or g.25866.CDS.3470 or g.25866.CDS.3228 or g.25866.CDS.2326 or g.25866.CDS.11.
- ATP + CoA + Hexadecanoate (n-C16:0) <=> AMP + Palmitoyl-CoA (n-C16:0CoA) + Diphosphate in the cytosol. fatty-acid--CoA ligase (hexadecanoate) (EC 6.2.1.3), encoded by g.25866.CDS.1005 or g.25866.CDS.4122 or g.25866.CDS.3620 or g.25866.CDS.2894 or g.25866.CDS.4811 or g.25866.CDS.861 or g.25866.CDS.3470 or g.25866.CDS.3228 or g.25866.CDS.2326 or g.25866.CDS.11.
- ATP + CoA + Hexadecenoate (n-C16:1) <=> AMP + Hexadecenoyl-CoA (n-C16:1CoA) + Diphosphate in the cytosol. Fatty-Acid- Coenzyme A Ligase (Hexadecenoate), encoded by g.25866.CDS.3470 or g.25866.CDS.3228 or g.25866.CDS.2326 or g.25866.CDS.11 or g.25866.CDS.1005 or g.25866.CDS.4122 or g.25866.CDS.3620 or g.25866.CDS.2894 or g.25866.CDS.4811 or g.25866.CDS.861.
- ATP + CoA + octadecanoate (n-C18:0) <=> AMP + Diphosphate + Stearoyl-CoA (n-C18:0CoA) in the cytosol. fatty-acid--CoA ligase (octadecanoate) (EC 6.2.1.3), encoded by g.25866.CDS.1005 or g.25866.CDS.4122 or g.25866.CDS.3620 or g.25866.CDS.2894 or g.25866.CDS.861 or g.25866.CDS.4811 or g.25866.CDS.3470 or g.25866.CDS.3228 or g.25866.CDS.2326 or g.25866.CDS.11.
- ATP + CoA + octadecenoate (n-C18:1) <=> AMP + Octadecenoyl-CoA (n-C18:1CoA) + Diphosphate in the cytosol. fatty-acid--CoA ligase (octadecenoate), encoded by g.25866.CDS.861 or g.25866.CDS.4811 or g.25866.CDS.2894 or g.25866.CDS.3620 or g.25866.CDS.4122 or g.25866.CDS.1005 or g.25866.CDS.11 or g.25866.CDS.2326 or g.25866.CDS.3228 or g.25866.CDS.3470.
- ATP + CoA + Fatty acid (Anteiso-C15:0) <=> fa4coa,Anteiso-C15:0 CoA Anteisopentadecanoyl-CoA + AMP + Diphosphate in the cytosol. fatty-acid--CoA ligase (ANTEISO15), encoded by g.25866.CDS.3620 or g.25866.CDS.1005 or g.25866.CDS.4122 or g.25866.CDS.2894 or g.25866.CDS.4811 or g.25866.CDS.861 or g.25866.CDS.3470 or g.25866.CDS.3228 or g.25866.CDS.2326 or g.25866.CDS.11.
- ATP + CoA + Fatty acid (Anteiso-C17:0) <=> fa12coa,Anteiso-C17:0 CoA Anteisoheptadecanoyl-CoA + AMP + Diphosphate in the cytosol. fatty-acid--CoA ligase (ANTEISO17), encoded by g.25866.CDS.2894 or g.25866.CDS.3620 or g.25866.CDS.4122 or g.25866.CDS.1005 or g.25866.CDS.4811 or g.25866.CDS.861 or g.25866.CDS.3228 or g.25866.CDS.3470 or g.25866.CDS.11 or g.25866.CDS.2326.
- ATP + CoA + Fatty acid (Iso-C14:0) <=> AMP + fa1coa,Iso-C14:0 CoA Isotetradecanoyl-CoA + Diphosphate in the cytosol. fatty-acid--CoA ligase (ISO14), encoded by g.25866.CDS.2326 or g.25866.CDS.11 or g.25866.CDS.3470 or g.25866.CDS.3228 or g.25866.CDS.861 or g.25866.CDS.4811 or g.25866.CDS.3620 or g.25866.CDS.4122 or g.25866.CDS.1005 or g.25866.CDS.2894.
- ATP + CoA + Fatty acid (Iso-C15:0) <=> AMP + fa3coa,Iso-C15:0 CoA Isopentadecanoyl-CoA + Diphosphate in the cytosol. fatty-acid--CoA ligase (ISO15), encoded by g.25866.CDS.2326 or g.25866.CDS.11 or g.25866.CDS.3470 or g.25866.CDS.3228 or g.25866.CDS.861 or g.25866.CDS.4811 or g.25866.CDS.1005 or g.25866.CDS.3620 or g.25866.CDS.4122 or g.25866.CDS.2894.
- ATP + CoA + Fatty acid (iso-C16:0) <=> AMP + fa6coa,Iso-C16:0 CoA Isohexadecanoyl-CoA + Diphosphate in the cytosol. fatty-acid--CoA ligase (ISO16), encoded by g.25866.CDS.861 or g.25866.CDS.4811 or g.25866.CDS.2894 or g.25866.CDS.1005 or g.25866.CDS.4122 or g.25866.CDS.3620 or g.25866.CDS.11 or g.25866.CDS.2326 or g.25866.CDS.3228 or g.25866.CDS.3470.
- ATP + CoA + Fatty acid (Iso-C17:0) <=> AMP + fa11coa, Iso-C17:0 CoA Isoheptadecanoyl-CoA + Diphosphate in the cytosol. fatty-acid--CoA ligase (ISO17), encoded by g.25866.CDS.2326 or g.25866.CDS.11 or g.25866.CDS.3470 or g.25866.CDS.3228 or g.25866.CDS.861 or g.25866.CDS.4811 or g.25866.CDS.1005 or g.25866.CDS.4122 or g.25866.CDS.3620 or g.25866.CDS.2894.
- Acetoacetyl-CoA + H+ + NADH <=> (S)-3-hydroxybutanoyl-CoA(4-) + NAD+ in the cytosol. 3-hydroxyacyl-CoA dehydrogenase (acetoacetyl-CoA) (EC 1.1.1.35), encoded by (g.25866.CDS.2540 and (g.25866.CDS.4672 or g.25866.CDS.3818 or g.25866.CDS.2540 or g.25866.CDS.3533)) or (g.25866.CDS.2540 or g.25866.CDS.3533 or g.25866.CDS.4672 or g.25866.CDS.3818).
- (S)-3-hydroxybutanoyl-CoA(4-) <=> crotonoyl-CoA(4-) + H2O in the cytosol. 3-hydroxyacyl-CoA dehydratase (3-hydroxybutanoyl-CoA) (EC 4.2.1.150, 4.2.1.17, 4.2.1.55), encoded by g.25866.CDS.3818 or g.25866.CDS.538 or g.25866.CDS.3533.
- 3-Oxohexanoyl-CoA + H+ + NADH <=> (S)-3-Hydroxyhexanoyl-CoA + NAD+ in the cytosol. 3-hydroxyacyl-CoA dehydrogenase (3-oxohexanoyl-CoA) (EC 1.1.1.211, 1.1.1.35), encoded by (g.25866.CDS.2540 and (g.25866.CDS.3818 or g.25866.CDS.4672 or g.25866.CDS.3533 or g.25866.CDS.2540)) or (g.25866.CDS.2540 or g.25866.CDS.3533 or g.25866.CDS.4672 or g.25866.CDS.3818).
- 3-Oxooctanoyl-CoA + H+ + NADH <=> (S)-3-Hydroxyoctanoyl-CoA + NAD+ in the cytosol. 3-hydroxyacyl-CoA dehydrogenase (3-oxooctanoyl-CoA) (EC 1.1.1.211, 1.1.1.35), encoded by ((g.25866.CDS.2540 or g.25866.CDS.3533 or g.25866.CDS.4672 or g.25866.CDS.3818) and g.25866.CDS.2540) or (g.25866.CDS.2540 or g.25866.CDS.3533 or g.25866.CDS.4672 or g.25866.CDS.3818).
- (S)-3-Hydroxyoctanoyl-CoA <=> H2O + trans-Oct-2-enoyl-CoA in the cytosol. 3-hydroxyacyl-CoA dehydratase (3-hydroxyoctanoyl-CoA) (EC 4.2.1.17, 4.2.1.74), encoded by g.25866.CDS.3818 or g.25866.CDS.538 or g.25866.CDS.3533.
- H+ + NADH + trans-Oct-2-enoyl-CoA => NAD+ + Octanoyl-CoA (n-C8:0CoA) in the cytosol. acyl-CoA dehydrogenase (octanoyl-CoA), reversed, encoded by g.25866.CDS.2086 or g.25866.CDS.4018 or g.25866.CDS.4121 or g.25866.CDS.4795.
- 3-Oxodecanoyl-CoA + H+ + NADH <=> (S)-3-Hydroxydecanoyl-CoA + NAD+ in the cytosol. 3-hydroxyacyl-CoA dehydrogenase (3-oxodecanoyl-CoA) (EC 1.1.1.211, 1.1.1.35), encoded by ((g.25866.CDS.4672 or g.25866.CDS.3818 or g.25866.CDS.2540 or g.25866.CDS.3533) and g.25866.CDS.2540) or (g.25866.CDS.3533 or g.25866.CDS.2540 or g.25866.CDS.3818 or g.25866.CDS.4672).
- (S)-3-Hydroxydecanoyl-CoA <=> trans-Dec-2-enoyl-CoA + H2O in the cytosol. 3-hydroxyacyl-CoA dehydratase (3-hydroxydecanoyl-CoA) (EC 4.2.1.17, 4.2.1.74), encoded by g.25866.CDS.3818 or g.25866.CDS.3533 or g.25866.CDS.538.
- trans-Dec-2-enoyl-CoA + H+ + NADH => Decanoyl-CoA (n-C10:0CoA) + NAD+ in the cytosol. acyl-CoA dehydrogenase (decanoyl-CoA), reversed, encoded by g.25866.CDS.4018 or g.25866.CDS.2086 or g.25866.CDS.4121 or g.25866.CDS.4795.
- 3-Oxododecanoyl-CoA + H+ + NADH <=> (S)-3-Hydroxydodecanoyl-CoA + NAD+ in the cytosol. 3-hydroxyacyl-CoA dehydrogenase (3-oxododecanoyl-CoA) (EC 1.1.1.211, 1.1.1.35), encoded by ((g.25866.CDS.4672 or g.25866.CDS.3818 or g.25866.CDS.2540 or g.25866.CDS.3533) and g.25866.CDS.2540) or (g.25866.CDS.3818 or g.25866.CDS.4672 or g.25866.CDS.3533 or g.25866.CDS.2540).
- (S)-3-Hydroxydodecanoyl-CoA <=> trans-Dodec-2-enoyl-CoA + H2O in the cytosol. 3-hydroxyacyl-CoA dehydratase (3-hydroxydodecanoyl-CoA) (EC 4.2.1.17, 4.2.1.74), encoded by g.25866.CDS.3533 or g.25866.CDS.538 or g.25866.CDS.3818.
- trans-Dodec-2-enoyl-CoA + H+ + NADH => Dodecanoyl-CoA (n-C12:0CoA) + NAD+ in the cytosol. acyl-CoA dehydrogenase (dodecanoyl-CoA), reversed, encoded by g.25866.CDS.4795 or g.25866.CDS.4121 or g.25866.CDS.2086 or g.25866.CDS.4018.
- 3-Oxotetradecanoyl-CoA + H+ + NADH <=> (S)-3-Hydroxytetradecanoyl-CoA + NAD+ in the cytosol. 3-hydroxyacyl-CoA dehydrogenase (3-oxotetradecanoyl-CoA) (EC 1.1.1.211, 1.1.1.35), encoded by ((g.25866.CDS.3533 or g.25866.CDS.2540 or g.25866.CDS.3818 or g.25866.CDS.4672) and g.25866.CDS.2540) or (g.25866.CDS.4672 or g.25866.CDS.3818 or g.25866.CDS.2540 or g.25866.CDS.3533).
- (S)-3-Hydroxytetradecanoyl-CoA <=> H2O + trans-Tetradec-2-enoyl-CoA in the cytosol. 3-hydroxyacyl-CoA dehydratase (3-hydroxytetradecanoyl-CoA) (EC 4.2.1.17, 4.2.1.74), encoded by g.25866.CDS.3818 or g.25866.CDS.3533 or g.25866.CDS.538.
- H+ + NADH + trans-Tetradec-2-enoyl-CoA => NAD+ + Tetradecanoyl-CoA (n-C14:0CoA) in the cytosol. acyl-CoA dehydrogenase (tetradecanoyl-CoA), reversed, encoded by g.25866.CDS.4018 or g.25866.CDS.2086 or g.25866.CDS.4121 or g.25866.CDS.4795.
- 3-oxopalmitoyl-CoA(4-) + H+ + NADH <=> (S)-3-Hydroxyhexadecanoyl-CoA + NAD+ in the cytosol. 3-hydroxyacyl-CoA dehydrogenase (3-oxohexadecanoyl-CoA) (EC 1.1.1.211, 1.1.1.35), encoded by ((g.25866.CDS.4672 or g.25866.CDS.3818 or g.25866.CDS.2540 or g.25866.CDS.3533) and g.25866.CDS.2540) or (g.25866.CDS.2540 or g.25866.CDS.3533 or g.25866.CDS.4672 or g.25866.CDS.3818).
- (S)-3-Hydroxyhexadecanoyl-CoA <=> H2O + trans-Hexadec-2-enoyl-CoA in the cytosol. 3-hydroxyacyl-CoA dehydratase (3-hydroxyhexadecanoyl-CoA) (EC 4.2.1.17, 4.2.1.74), encoded by g.25866.CDS.3818 or g.25866.CDS.3533 or g.25866.CDS.538.
- H+ + trans-Hexadec-2-enoyl-CoA + NADH => NAD+ + Palmitoyl-CoA (n-C16:0CoA) in the cytosol. acyl-CoA dehydrogenase (hexadecanoyl-CoA), irreversible, encoded by g.25866.CDS.2086 or g.25866.CDS.4018 or g.25866.CDS.4795 or g.25866.CDS.4121.
- (3S)-3-Hydroxyadipyl-CoA + NAD+ => H+ + NADH + 3-Oxoadipyl-CoA in the cytosol. 3-hydroxyadipyl-CoA dehydrogenase (NADH) (EC 1.1.1.157, 1.1.1.35), encoded by (g.25866.CDS.2540 and (g.25866.CDS.3818 or g.25866.CDS.4672 or g.25866.CDS.3533 or g.25866.CDS.2540)) or (g.25866.CDS.3818 or g.25866.CDS.4672 or g.25866.CDS.3533 or g.25866.CDS.2540).
- Acetyl-ACP + H+ + Malonyl-[acyl-carrier protein] => acyl carrier protein + Acetoacetyl-ACP + CO2 in the cytosol. beta-ketoacyl-ACP synthase (EC 2.3.1.-, 2.3.1.179, 2.3.1.180), encoded by (g.25866.CDS.3283 and g.25866.CDS.3317) or g.25866.CDS.2396.
- Acetoacetyl-ACP + H+ + NADPH <=> (3R)-3-Hydroxyacyl-[acyl-carrier protein] + NADP+ in the cytosol. 3-oxoacyl-[acyl-carrier-protein] reductase (n-C4:0) (EC 1.1.1.100), encoded by g.25866.CDS.3577 or g.25866.CDS.3701 or g.25866.CDS.2620 or g.25866.CDS.2823 or g.25866.CDS.496 or g.25866.CDS.3171 or g.25866.CDS.996 or g.25866.CDS.190 or g.25866.CDS.4346.
- (3R)-3-Hydroxyacyl-[acyl-carrier protein] => But-2-enoyl-[acyl-carrier protein] + H2O in the cytosol. 3-hydroxyacyl-[acyl-carrier-protein] dehydratase (n-C4:0) (EC 4.2.1.58), no gene assigned.
- But-2-enoyl-[acyl-carrier protein] + H+ + NADH => Butyryl-ACP (n-C4:0ACP) + NAD+ in the cytosol. enoyl-[acyl-carrier-protein] reductase (NADH) (n-C4:0) (EC 2.3.1.-), encoded by g.25866.CDS.2177.
- Butyryl-ACP (n-C4:0ACP) + H+ + Malonyl-[acyl-carrier protein] => 3-Oxohexanoyl-[acyl-carrier protein] + acyl carrier protein + CO2 in the cytosol. 3-oxoacyl-[acyl-carrier-protein] synthase (n-C6:0) (EC 2.3.1.86), encoded by (g.25866.CDS.3317 and g.25866.CDS.3283) or g.25866.CDS.2396.
- 3-Oxohexanoyl-[acyl-carrier protein] + H+ + NADPH <=> (R)-3-Hydroxyhexanoyl-[acyl-carrier protein] + NADP+ in the cytosol. 3-oxoacyl-[acyl-carrier-protein] reductase (n-C6:0) (EC 1.1.1.100, 2.3.1.-, 2.3.1.85), encoded by g.25866.CDS.2823 or g.25866.CDS.496 or g.25866.CDS.3701 or g.25866.CDS.2620 or g.25866.CDS.190 or g.25866.CDS.996 or g.25866.CDS.4346 or g.25866.CDS.3171 or g.25866.CDS.3577.
- (R)-3-Hydroxyhexanoyl-[acyl-carrier protein] => H2O + trans-Hex-2-enoyl-[acyl-carrier protein] in the cytosol. 3-hydroxyacyl-[acyl-carrier-protein] dehydratase (n-C6:0) (EC 2.3.1.-, 2.3.1.85, 2.3.1.86), no gene assigned.
- H+ + NADH + trans-Hex-2-enoyl-[acyl-carrier protein] => Hexanoyl-ACP (n-C6:0ACP) + NAD+ in the cytosol. enoyl-[acyl-carrier-protein] reductase (NADH) (n-C6:0) (EC 2.3.1.-), encoded by g.25866.CDS.2177.
- H+ + Hexanoyl-ACP (n-C6:0ACP) + Malonyl-[acyl-carrier protein] => 3-Oxooctanoyl-[acyl-carrier protein] + acyl carrier protein + CO2 in the cytosol. 3-oxoacyl-[acyl-carrier-protein] synthase (n-C8:0) (EC 2.3.1.86), encoded by (g.25866.CDS.3317 and g.25866.CDS.3283) or g.25866.CDS.2396.
- 3-Oxooctanoyl-[acyl-carrier protein] + H+ + NADPH <=> (R)-3-Hydroxyoctanoyl-[acyl-carrier protein] + NADP+ in the cytosol. 3-oxoacyl-[acyl-carrier-protein] reductase (n-C8:0) (EC 1.1.1.100, 2.3.1.-, 2.3.1.85), encoded by g.25866.CDS.3701 or g.25866.CDS.2620 or g.25866.CDS.2823 or g.25866.CDS.496 or g.25866.CDS.3171 or g.25866.CDS.190 or g.25866.CDS.996 or g.25866.CDS.4346 or g.25866.CDS.3577.
- (R)-3-Hydroxyoctanoyl-[acyl-carrier protein] => H2O + trans-Oct-2-enoyl-[acyl-carrier protein] in the cytosol. 3-hydroxyacyl-[acyl-carrier-protein] dehydratase (n-C8:0) (EC 2.3.1.-, 2.3.1.85, 2.3.1.86), no gene assigned.
- H+ + NADH + trans-Oct-2-enoyl-[acyl-carrier protein] => NAD+ + Octanoyl-ACP (n-C8:0ACP) in the cytosol. enoyl-[acyl-carrier-protein] reductase (NADH) (n-C8:0) (EC 2.3.1.-), encoded by g.25866.CDS.2177.
- H+ + Malonyl-[acyl-carrier protein] + Octanoyl-ACP (n-C8:0ACP) => 3-Oxodecanoyl-[acyl-carrier protein] + acyl carrier protein + CO2 in the cytosol. 3-oxoacyl-[acyl-carrier-protein] synthase (n-C10:0) (EC 2.3.1.86), encoded by (g.25866.CDS.3317 and g.25866.CDS.3283) or g.25866.CDS.2396.
- 3-Oxodecanoyl-[acyl-carrier protein] + H+ + NADPH <=> (R)-3-Hydroxydecanoyl-[acyl-carrier protein] + NADP+ in the cytosol. 3-oxoacyl-[acyl-carrier-protein] reductase (n-C10:0) (EC 1.1.1.100, 2.3.1.-, 2.3.1.85), encoded by g.25866.CDS.3577 or g.25866.CDS.3701 or g.25866.CDS.2620 or g.25866.CDS.496 or g.25866.CDS.2823 or g.25866.CDS.3171 or g.25866.CDS.190 or g.25866.CDS.996 or g.25866.CDS.4346.
- (R)-3-Hydroxydecanoyl-[acyl-carrier protein] => H2O + trans-Dec-2-enoyl-[acyl-carrier protein] in the cytosol. 3-hydroxyacyl-[acyl-carrier-protein] dehydratase (n-C10:0) (EC 2.3.1.-, 2.3.1.85, 2.3.1.86), no gene assigned.
- H+ + NADH + trans-Dec-2-enoyl-[acyl-carrier protein] => Decanoyl-ACP (n-C10:0ACP) + NAD+ in the cytosol. enoyl-[acyl-carrier-protein] reductase (NADH) (n-C10:0) (EC 2.3.1.-), encoded by g.25866.CDS.2177.
- Decanoyl-ACP (n-C10:0ACP) + H+ + Malonyl-[acyl-carrier protein] => 3-Oxododecanoyl-[acyl-carrier protein] + acyl carrier protein + CO2 in the cytosol. 3-oxoacyl-[acyl-carrier-protein] synthase (n-C12:0) (EC 2.3.1.86), encoded by (g.25866.CDS.3283 and g.25866.CDS.3317) or g.25866.CDS.2396.
- 3-Oxododecanoyl-[acyl-carrier protein] + H+ + NADPH <=> (R)-3-Hydroxydodecanoyl-[acyl-carrier protein] + NADP+ in the cytosol. 3-oxoacyl-[acyl-carrier-protein] reductase (n-C12:0) (EC 1.1.1.100, 2.3.1.-, 2.3.1.85), encoded by g.25866.CDS.3701 or g.25866.CDS.2620 or g.25866.CDS.496 or g.25866.CDS.2823 or g.25866.CDS.3171 or g.25866.CDS.996 or g.25866.CDS.190 or g.25866.CDS.4346 or g.25866.CDS.3577.
- (R)-3-Hydroxydodecanoyl-[acyl-carrier protein] => H2O + trans-Dodec-2-enoyl-[acyl-carrier protein] in the cytosol. 3-hydroxyacyl-[acyl-carrier-protein] dehydratase (n-C12:0) (EC 2.3.1.-, 2.3.1.85, 2.3.1.86), no gene assigned.
- H+ + NADH + trans-Dodec-2-enoyl-[acyl-carrier protein] => Dodecanoyl-ACP (n-C12:0ACP) + NAD+ in the cytosol. enoyl-[acyl-carrier-protein] reductase (NADH) (n-C12:0) (EC 2.3.1.-), encoded by g.25866.CDS.2177.
- H+ + NADPH + trans-Dodec-2-enoyl-[acyl-carrier protein] => Dodecanoyl-ACP (n-C12:0ACP) + NADP+ in the cytosol. enoyl-[acyl-carrier-protein] reductase (NADPH) (n-C12:0) (EC 2.3.1.86), encoded by g.25866.CDS.3602.
- H+ + NADPH + trans-Dec-2-enoyl-[acyl-carrier protein] => Decanoyl-ACP (n-C10:0ACP) + NADP+ in the cytosol. enoyl-[acyl-carrier-protein] reductase (NADPH) (n-C10:0) (EC 2.3.1.86), encoded by g.25866.CDS.3602.
- H+ + NADPH + trans-Oct-2-enoyl-[acyl-carrier protein] => NADP+ + Octanoyl-ACP (n-C8:0ACP) in the cytosol. enoyl-[acyl-carrier-protein] reductase (NADPH) (n-C8:0) (EC 2.3.1.86), encoded by g.25866.CDS.3602.
- H+ + NADPH + trans-Hex-2-enoyl-[acyl-carrier protein] => Hexanoyl-ACP (n-C6:0ACP) + NADP+ in the cytosol. enoyl-[acyl-carrier-protein] reductase (NADPH) (n-C6:0) (EC 2.3.1.86), encoded by g.25866.CDS.3602.
- But-2-enoyl-[acyl-carrier protein] + H+ + NADPH => Butyryl-ACP (n-C4:0ACP) + NADP+ in the cytosol. enoyl-[acyl-carrier-protein] reductase (NADPH) (n-C4:0) (EC 2.3.1.86), encoded by g.25866.CDS.3602.